AGORA2 Yersinia enterocolitica subsp palearctica 556 8265: Vitamin B2 metabolism
Organism: Yersinia enterocolitica subsp palearctica 556 8265
14 reactions and 13 genes.

1. 3,4-Dihydroxy-2-butanone-4-phosphate synthase, EC 4.1.99.12
   D-ribulose 5-phosphate(2-) -> 3,4-dihydroxy-2-butanone 4-phosphate + Formate + H+  (cytosol)
   Genes: 940287.3.569_6.peg

2. riboflavin synthase, EC 2.5.1.9
   4-(1-D-Ribitylamino)-5-aminouracil + 3,4-dihydroxy-2-butanone 4-phosphate -> 6,7-Dimethyl-8-(1-D-ribityl)lumazine + 2 H2O + phosphate  (cytosol)
   Genes: 940287.3.3382_8.peg

3. riboflavin synthase, EC 2.5.1.9
   2 6,7-Dimethyl-8-(1-D-ribityl)lumazine -> 4-(1-D-Ribitylamino)-5-aminouracil + Riboflavin  (cytosol)
   Genes: 940287.3.2103_10.peg

4. Riboflavin Kinase, EC 2.7.1.26
   ATP + Riboflavin -> ADP + FMN + H+  (cytosol)
   Genes: 940287.3.1462_17_19.peg

5. Acid Phosphatase (FMN), EC 3.1.3.2
   FMN + H2O -> phosphate + Riboflavin  (cytosol)
   Genes: WP_005161096.1

6. FMN Adenylyltransferase, EC 2.7.7.2
   ATP + FMN + H+ -> FAD + Diphosphate  (cytosol)
   Genes: 940287.3.1462_17_19.peg

7. diaminohydroxyphosphoribosylaminopryrimidine deaminase (25drapp), EC 3.5.4.26
   2,5-Diamino-6-(ribosylamino)-4-(3H)-pyrimidinone 5-phosphate + H2O + H+ -> 5-Amino-6-(5-phosphoribosylamino)uracil + Ammonium  (cytosol)
   Genes: 940287.3.3383_2_5.peg

8. 5-amino-6-(5-phosphoribosylamino)uracil reductase, EC 1.1.1.193
   5-Amino-6-(5-phosphoribosylamino)uracil + H+ + NADPH -> 5-Amino-6-(5-phosphoribitylamino)uracil + NADP+  (cytosol)
   Genes: 940287.3.3383_2_5.peg

9. pyrimidine phosphatase, EC 3.1.3.-
   5-Amino-6-(5-phosphoribitylamino)uracil + H2O -> 4-(1-D-Ribitylamino)-5-aminouracil + phosphate  (cytosol)

10. Ferroxidase, EC 1.16.3.1
   4 Fe2+ + 4 H+ + O2 -> 4 Fe3+ + 2 H2O  (cytosol)
   Genes: YEPF_RS16810

11. GTP cyclohydrolase II, EC 3.5.4.25
   GTP + 3 H2O -> 2,5-Diamino-6-hydroxy-4-(5-phosphoribosylamino)-pyrimidine + Formate + 2 H+ + Diphosphate  (cytosol)
   Genes: 940287.3.2327.peg

12. diaminohydroxyphosphoribosylaminopyrimidine deaminase, EC 3.5.4.26
   2,5-Diamino-6-hydroxy-4-(5-phosphoribosylamino)-pyrimidine + H2O + H+ -> 5-Amino-6-(5-phosphoribosylamino)uracil + Ammonium  (cytosol)
   Genes: YEPF_RS18375 and YEPF_RS18375

13. GTP diphosphokinase, EC 2.7.6.5
   ATP + GTP -> AMP + Guanosine 3-diphosphate 5-triphosphate + H+  (cytosol)
   Genes: YEPF_RS08375 or YEPF_RS00735

14. 5-Nucleotidase (dTMP), EC 3.1.3.35, 3.1.3.5, 3.1.3.89
   H2O + NMN -> phosphate + N-Ribosylnicotinamide  (cytosol)
   Genes: YEPF_RS17965 or YEPF_RS17315

Genes: WP_005161096.1, 940287.3.3383_2_5.peg, 940287.3.569_6.peg, YEPF_RS18375, YEPF_RS16810, 940287.3.1462_17_19.peg, 940287.3.2327.peg, YEPF_RS08375, YEPF_RS00735, YEPF_RS17965, YEPF_RS17315, 940287.3.3382_8.peg, 940287.3.2103_10.peg